Glycerolipid metabolism in Streptococcus pyogenes serotype M4 (strain MGAS10750)
Subsystem of Path2Models BMID000000140608, a genome-scale metabolic model of Streptococcus pyogenes serotype M4 (strain MGAS10750). It holds 11 reactions and 23 genes.
The model assigns no subsystems; reactions are grouped by the KEGG pathway of their KEGG reaction, so a group may be only a fragment of its pathway. Arrows are two-way because the pipeline did not curate directions.

reaction | equation | compartment | EC | gene rule | PMID
MNXR2756_i: ATP:(R)-glycerate 3-phosphotransferase | H(+) + 3-phospho-D-glycerate + ADP ⇌ D-glycerate + ATP | intracellular | 2.7.1.31 | MGAS10750_Spy1675 or MetaCyc_GI3S_1750_MONOMER | -
MNXR57071_i: UDPglucose:1,2-diacylglycerol 3-D-glucosyltransferase | H(+) + UDP + 3-D-Glucosyl-1,2-diacylglycerol ⇌ UDP-D-glucose(2-) + 1,2-diacyl-sn-glycerol | intracellular | 2.4.1.157 | MGAS10750_Spy0439 | -
MNXR1417_i: ATP:1,2-diacylglycerol 3-phosphotransferase | H(+) + a 1,2-diacylglycerol-3-phosphate + ADP ⇌ ATP + 1,2-diacyl-sn-glycerol | intracellular | 2.7.1.107 | MGAS10750_Spy0388 or MetaCyc_GI3S_439_MONOMER or MetaCyc_GI3S_1083_MONOMER | -
MNXR4097_i: 1,2-diacyl-sn-glycerol 3-phosphate phosphohydrolase | 1,2-diacyl-sn-glycerol + phosphate ⇌ a 1,2-diacylglycerol-3-phosphate + H2O | intracellular | 3.1.3.4, 3.1.3.81 | MGAS10750_Spy0388 or MetaCyc_GI3S_359_MONOMER | -
MNXR7806_i: acyl-CoA:1-acyl-sn-glycerol-3-phosphate 2-O-acyltransferase | a 1,2-diacylglycerol-3-phosphate + CoA ⇌ 1-acyl-sn-glycerol 3-phosphate + acyl-CoA | intracellular | 2.3.1.51 | MGAS10750_Spy1257 or MetaCyc_GI3S_1311_MONOMER | -
MNXR6027_i: acyl-CoA:sn-glycerol-3-phosphate 1-O-acyltransferase | CoA + 1-acyl-sn-glycerol 3-phosphate ⇌ acyl-CoA + sn-glycerol 3-phosphate(2-) | intracellular | 2.3.1.15 | MGAS10750_Spy0020 or MGAS10750_Spy0802 or MetaCyc_GI3S_52_MONOMER or MetaCyc_GI3S_854_MONOMER | -
MNXR2771_i: ATP:glycerol 3-phosphotransferase | H(+) + sn-glycerol 3-phosphate(2-) + ADP ⇌ ATP + alditol | intracellular | 2.7.1.30 | MGAS10750_Spy1492 or MetaCyc_GI3S_1559_MONOMER | -
MNXR2755_i: glycerol:NAD+ 2-oxidoreductase | H(+) + NADH(2-) + glycerone ⇌ NAD(+) + alditol | intracellular | 1.1.1.1, 1.1.1.14, 1.1.1.287, 1.1.1.6, 1.1.99.22 | MGAS10750_Spy1835 or MetaCyc_GI3S_1911_MONOMER | -
MNXR6857_i: glycerol:NADP+ 2-oxidoreductase (glycerone-forming) | H(+) + glycerone + NADPH ⇌ NADP(+) + alditol | intracellular | 1.1.1.-, 1.1.1.156 | MGAS10750_Spy1835 | -
MNXR2452_i: sn-glycerol-3-phosphate phosphohydrolase | H2O + sn-glycerol 3-phosphate(2-) ⇌ alditol + phosphate | intracellular | 3.1.3.21 | MGAS10750_Spy1492 | -
MNXR1537_i: ATP:glycerone phosphotransferase | H(+) + ADP + glycerone phosphate ⇌ ATP + glycerone | intracellular | 2.7.1.29 | MGAS10750_Spy0445 or MGAS10750_Spy0447 or MGAS10750_Spy0448 or MetaCyc_GI3S_498_MONOMER or MetaCyc_GI3S_499_MONOMER or MetaCyc_GI3S_1728_MONOMER | -

Genes: MGAS10750_Spy1675, MetaCyc_GI3S_1750_MONOMER, MGAS10750_Spy0439, MGAS10750_Spy1257, MetaCyc_GI3S_1311_MONOMER, MGAS10750_Spy0020, MGAS10750_Spy0802, MetaCyc_GI3S_52_MONOMER, MetaCyc_GI3S_854_MONOMER, MGAS10750_Spy0445, MGAS10750_Spy0447, MGAS10750_Spy0448, MetaCyc_GI3S_498_MONOMER, MetaCyc_GI3S_499_MONOMER, MetaCyc_GI3S_1728_MONOMER, MGAS10750_Spy1492, MetaCyc_GI3S_1559_MONOMER, MGAS10750_Spy1835, MetaCyc_GI3S_1911_MONOMER, MGAS10750_Spy0388, MetaCyc_GI3S_439_MONOMER, MetaCyc_GI3S_1083_MONOMER, MetaCyc_GI3S_359_MONOMER